One subsystem of Gut microbiome atlas model msp_0078, a genome-scale metabolic model of Prevotella sp. CAG:732 (metagenomic species pangenome msp_0078): 7 reactions.
The model file names no subsystems; reactions are grouped by the subsystem or pathway that their identifiers have in BiGG, VMH, KEGG or MetaCyc, so a group may be only a fragment of its pathway.

1. butyraldehyde:NAD+ oxidoreductase (CoA-acetylating), EC 1.2.1.10, 1.2.1.57
   NAD + CoA + Butanal → NADH + H+ + Butyryl-CoA  (cytosol)

2. Butanoyl-CoA:orthophosphate butanoyltransferase, EC 2.3.1.19
   Phosphate + H+ + Butyryl-CoA ⇌ CoA + Butanoylphosphate  (cytosol)

3. 4-Hydroxybutanoate:NAD+ oxidoreductase, EC 1.1.1.61
   NADH + H+ + 4-Oxobutanoate → NAD + 4-Hydroxybutanoate  (cytosol)

4. acetyl-CoA: 4-hydroxybutanoate CoA transferase, EC 2.8.3.-
   Acetyl-CoA + 4-Hydroxybutanoate ⇌ Acetate + 4-Hydroxybutyryl-CoA  (cytosol)

5. 4-hydroxybutyryl-CoA dehydratase, EC 4.2.1.120
   4-Hydroxybutyryl-CoA ⇌ H2O + 3-Butenoyl-CoA  (cytosol)

6. Vinylacetyl-CoA delta3-delta2-isomerase, EC 5.3.3.3
   3-Butenoyl-CoA ⇌ Crotonyl-CoA  (cytosol)

7. (S,S)-Butane-2,3-diol:NAD+ oxidoreductase, EC 1.1.1.76
   NADH + H+ + ACTN → NAD + (S,S)-2,3-Butanediol  (cytosol)

Subsystem: Butanoate metabolism